A KEGG organism pathway
Organism: Campylobacter jejuni subsp. jejuni M1 (Prokaryotes > Bacteria > Campylobacterota > Campylobacter)
The steps and any description are KEGG's general ones. This genome's genes are matched to them by orthology.

[Reactions]
- O-1-Alk-1-enyl-2-acyl-sn-glycero-3-phosphoethanolamine => 1-(1-Alkenyl)-sn-glycero-3-phosphoethanolamine. O-1-Alk-1-enyl-2-acyl-sn-glycero-3-phosphoethanolamine + H2O <=> 1-(1-Alkenyl)-sn-glycero-3-phosphoethanolamine + Carboxylate (R07379, EC 3.1.1.4). Catalysed by phospholipase A1/A2: pldA (CJM1_1309).
- 1-Radyl-2-acyl-sn-glycero-3-phosphocholine => 1-Organyl-2-lyso-sn-glycero-3-phosphocholine. 1-Radyl-2-acyl-sn-glycero-3-phosphocholine + H2O <=> 1-Organyl-2-lyso-sn-glycero-3-phosphocholine + Carboxylate (R07387, EC 3.1.1.4). Catalysed by phospholipase A1/A2: pldA.

This pathway is Ether lipid metabolism - Campylobacter jejuni subsp. jejuni M1.
KEGG pathway cjm00565
Class: Metabolism > Lipid metabolism
